One subsystem of AGORA2 Escherichia coli KTE8, a genome-scale metabolic model of Escherichia coli KTE8, version 2.01: 3 reactions and 2 genes.

1. 3-oxoadipyl-CoA thiolase, EC 2.3.1.174
   Coenzyme A + 3-Oxoadipyl-CoA => Acetyl-CoA + Succinyl-CoA  (cytosol)

2. 1,2-dihydrodihydroxybenzoate dehydrogenase, EC 1.3.1.25
   cis-1,2-dihydroxycyclohexa-3,5-diene-1-carboxylate + Nicotinamide adenine dinucleotide => Catechol + Carbon dioxide + proton + Nicotinamide adenine dinucleotide - reduced  (cytosol)
   Genes: WP_000347657.1

3. benzoylformate carboxy-lyase
   Benzoylformate + proton <=> Benzaldehyde + Carbon dioxide  (cytosol)
   Genes: WCI_RS0124190

Genes: WP_000347657.1, WCI_RS0124190

Subsystem: Benzoate degradation